One subsystem of KBase model GCF_000008385.1, a genome-scale metabolic model of Wolbachia endosymbiont strain TRS of Brugia malayi: 14 reactions and 10 genes.
The model file names no subsystems; reactions are grouped by the subsystem or pathway that their identifiers have in BiGG, VMH, KEGG or MetaCyc, so a group may be only a fragment of its pathway.

1. cytochrome oxidase bo3 (ubiquinol-8: 2.5 protons)
   0.5 O2 [cytosol] + 2.5 H+ [cytosol] + Ubiquinol-8 [cytosol] => H2O [cytosol] + 2.5 H+ [extracellular space] + Ubiquinone-8 [cytosol]
   Genes: WBM_RS02880 or (WBM_RS04735 and WBM_RS02415)

2. Mg2+-importing ATPase, EC 3.6.3.2, 7.2.2.m
   H2O [cytosol] + ATP [cytosol] + Mg [extracellular space] => ADP [cytosol] + Phosphate [cytosol] + H+ [cytosol] + Mg [cytosol]

3. Alanine-Sodium symporter
   L-Alanine [extracellular space] + Na+ [extracellular space] <=> L-Alanine [cytosol] + Na+ [cytosol]
   Genes: WBM_RS01165 and WBM_RS02525

4. cytochrome-c oxidase (H+/e- = 2), EC 1.9.3.1
   0.5 O2 [cytosol] + 6 H+ [cytosol] + 2 Cytochrome c2+ [cytosol] <=> H2O [cytosol] + 4 H+ [extracellular space] + 2 Cytochrome c3+ [cytosol]
   Genes: WBM_RS01830 and WBM_RS04250 and WBM_RS01835

5. Biotin ABC transporter
   H2O [cytosol] + ATP [cytosol] + BIOT [extracellular space] => ADP [cytosol] + Phosphate [cytosol] + H+ [cytosol] + BIOT [cytosol]
   Genes: WBM_RS03055

6. O2 transport via diffusion
   O2 [extracellular space] <=> O2 [cytosol]

7. CO2 transporter via diffusion
   CO2 [extracellular space] <=> CO2 [cytosol]

8. Ammonia transport via diffusion
   NH3 [extracellular space] => NH3 [cytosol]

9. Copper transport via ABC system
   H2O [cytosol] + ATP [cytosol] + Cu2+ [extracellular space] => ADP [cytosol] + Phosphate [cytosol] + Cu2+ [cytosol] + H+ [cytosol]

10. cobalt transport in/out via permease (no H+)
   Co2+ [extracellular space] => Co2+ [cytosol]

11. sulfate transport in via proton symport, EC 2.A.53.-.-
   Sulfate [extracellular space] + H+ [extracellular space] => Sulfate [cytosol] + H+ [cytosol]

12. chlorideion transport out via diffusion
   Cl- [extracellular space] => Cl- [cytosol]

13. EX_pro_L_e
   L-Proline [cytosol] <=> L-Proline [extracellular space]
   Genes: WBM_RS00070

14. L-proline transport in via proton symport
   H+ [extracellular space] + L-Proline [extracellular space] <=> H+ [cytosol] + L-Proline [cytosol]
   Genes: WBM_RS00070

Subsystem: Transport